Reactions with no subsystem in Gordonibacter pamelaeae
Subsystem of 471189.9 (emmamglass/ProbioticsAndWomensHealth), a genome-scale metabolic model of Gordonibacter pamelaeae. It holds 97 reactions and 137 genes.
Gene identifiers with a prefix, such as hyo:NNO_1164, appear to be sequence matches in KEGG and can belong to other species.

- 2 GTP <-> 2 PPi + cdiGMP + 2 H+ in the cytosol. Pled (EC 2.7.7.65), encoded by hyo:NNO_1164 or mlg:CWB41_12510 or jsv:CNX70_10910 or wsu:WS0344 or scl:sce2847 or emt:CPZ25_014080 or ghl:GM160_07305 or amah:DLM_2714 or gpa:GPA_05350 or mgm:Mmc1_2943 or afw:Anae109_3583 or wsu:WS0414 or pgq:FK545_05290 or tjr:TherJR_1765 or slac:SKTS_20840 or gpa:GPA_18190 or pbs:Plabr_2485 or eyy:EGYY_04760 or orm:HTY61_05640 or psin:CAK95_22000 or mai:MICA_2186 or bsed:DN745_08300 or dth:DICTH_0403 or dej:AWY79_05165 or mxa:MXAN_4463 or gur:Gura_3901 or cale:FDN13_13375 or gba:J421_2715 or cvi:CV_0387 or ges:VT84_11865 or cst:CLOST_2418.
- H2O + cdiGMP <-> 5'-Phosphoguanylyl(3'->5')guanosine + H+ in the cytosol. Phosphodiesterase (Misleading) (EC 3.1.4.52), encoded by gxl:H845_1457 or esc:Entcl_0775 or kna:B0W47_00965 or keu:S101446_00590 or kna:B0W47_00985 or gxy:GLX_14440 or ksc:CD178_01337 or cak:Caul_4493 or pzu:PHZ_c0552.
- (2Z,6Z,10Z,14Z,18Z,22Z,26Z,30Z,34E,38E)-3,7,11,15,19,23,27,31,35,39,43-undecamethyltetratetraconta-2,6,10,14,18,22,26,30,34,38,42-undecaen-1-yl phosphate + UDP-glucose <-> alpha-D-Glucopyranosyl-diphospho-ditrans,octacis-undecaprenol + UMP in the cytosol. UDP-glucose:ditrans,octacis-undecaprenyl-phosphate glucose phosphotransferase (EC 2.7.8.31), encoded by hni:W911_04430 or hmu:Hmuk_1450 or bxy:BXY_01710 or hrr:HZS55_05840 or bbt:BBta_1068.
- 2-Propyn-1-al + H2O + NAD <-> Propynoate + NADH + 2 H+ in the cytosol. 2-Propyn-1-al:NAD+ oxidoreductase (EC 1.2.1.3), encoded by gpa:GPA_02080 or gpa:GPA_08070.
- Nitrite + 2 Cytochrome c3+ + H2O <-> 2 Cytochrome c2+ + Nitrate + 3 H+ in the cytosol. Nitrite:(acceptor) oxidoreductase (EC 1.7.99.4), encoded by csz:CSSP291_07365 or tcm:HL41_07385 or gpa:GPA_16760 or ele:Elen_1739.
- AMP + 2 Cytochrome c3+ + Selenite <-> 2 Cytochrome c2+ + Adenylylselenate in the cytosol. AMP,sulfite:(acceptor) oxidoreductase (EC 1.8.99.2), encoded by pai:PAE2561.
- Adenylylselenate + ATP <-> 3'-Phosphoadenylylselenate + ADP + H+ in the cytosol. ATP:adenylylsulfate 3'-phosphotransferase (EC 2.7.1.25), encoded by brc:BCCGELA001_32535 or ssam:E3D00_04020 or taz:TREAZ_1731 or pmob:HG718_01310 or ocm:CBP12_04055 or aol:S58_11700.
- 2 O2 + 2 NO + NADH-P-OR-NOP <-> H+ + 2 Nitrate + NAD(P)+ in the cytosol. Nitric Oxide,Nad(P)H:Oxygen Oxidoreductase (EC 1.14.12.17), no gene assigned.
- O2 + 2 H+ + ABEE + NADH-P-OR-NOP <-> p-Aminophenol + H2O + CO2 + NAD(P)+ in the cytosol. 4-Aminobenzoate Hydroxylase (EC 1.14.13.27), no gene assigned.
- N-Acetylmuramoyl-Ala + H2O <-> N-Acetyl-D-muramoate + L-Alanine in the cytosol. N-Acetylmuramoyl-Ala amidohydrolase (EC 3.5.1.28), encoded by cbac:JI75_08430 or cth:Cthe_0605 or roc:HF520_02550 or erz:ER308_10870 or micg:GJV80_20440 or bql:LL3_03697 or lagl:BEN83_03485.
- 0.5 L-Alanine + 0.25 L-Arginine + 0.5 L-Asparagine + 0.5 L-Aspartate + 0.05 L-Cysteine + 0.25 L-Glutamine + 0.5 L-Glutamate + 0.5 Glycine + 0.05 L-Histidine + 0.5 L-Isoleucine + 0.5 L-Leucine + 0.5 L-Lysine + 0.25 L-Methionine + 0.5 L-Phenylalanine + 0.25 L-Proline + 0.5 L-Serine + 0.5 L-Threonine + 0.05 L-Tryptophan + 0.25 L-Tyrosine + 0.5 L-Valine + H2O + 20 ATP -> Protein biosynthesis + 20 ADP + 20 Phosphate in the cytosol. Protein biosynthesis, no gene assigned.
- 0.4 Protein biosynthesis + 0.15 RNA transcription + 0.05 DNA replication + 0.05 Lipid + 0.2 Cell Wall polymer + 0.2 Cofactor Pool + 20 H2O + 20 ATP -> Biomass + 20 ADP + 20 Phosphate in the cytosol. Biomass Reaction, no gene assigned.
- H2S + 3 H2O + NADP <-> Sulfite + NADPH + 5 H+ in the cytosol. Hydrogen Sulfide Nadp Oxidoreductase, encoded by cace:CACET_c04130 or psyt:DSAG12_03221 or rpc:RPC_0660 or cls:CXIVA_00490 or ttm:Tthe_0147.
- H2S2O3 + O-Acetyl-L-serine + trdrd <-> Acetate + H+ + Sulfite + L-Cysteine + trdox in the cytosol. O3-Acetyl-L-serine acetate-lyase (adding hydrogen sulfide) (EC 2.5.1.47, 2.5.1.49), encoded by aeq:AEQU_1955 or gpa:GPA_10990 or ccu:Ccur_02140.
- ATP + Acetate + ACP <-> PPi + AMP + H+ + Acetyl-ACP in the cytosol. acetate:[acyl-carrier-protein] ligase (AMP-forming) (EC 6.2.1.35), no gene assigned.
- APS + trdrd <-> AMP + H+ + Sulfite + trdox in the cytosol. Amp,Sulfite:Thioredoxin-Disulfide Oxidoreductase(Adenosine-5'-Phosphosulfate-Forming) (EC 1.8.4.10), no gene assigned.
- Succinyl-CoA + CO2 + H+ + Reducedferredoxin <-> CoA + 2-Oxoglutarate + Oxidizedferredoxin in the cytosol. 2-oxoglutarate synthase (EC 1.2.7.3), encoded by piv:NCTC13079_00398 or tpt:Tpet_0048 or gpa:GPA_28790 or aeq:AEQU_1116 or dor:Desor_4063 or gpa:GPA_28800 or gpa:GPA_28830 or ele:Elen_1705 or dly:Dehly_0331.
- 2 H+ + 2 Reducedferredoxin <-> H2 + 2 Oxidizedferredoxin in the cytosol. (FeFe)-hydrogenase (EC 1.12.7.2, 1.12.99.-), encoded by epo:Epro_0039 or mem:Memar_1007 or mhu:Mhun_2588 or mfs:MFS40622_0212.
- Neurosporene + H2 -> zeta-Carotene in the cytosol. Zeta Carotene Hydrogen Donor Oxygen Oxidoreductase, encoded by ele:Elen_2268 or gpa:GPA_25090 or sfc:Spiaf_0894.
- 12 Reduced-ferredoxins + 40 H2O + 40 ATP + N2 <-> 12 Oxidized-ferredoxins + 40 ADP + 40 Phosphate + 2 NH3 + 26 H+ + 3 H2 in the cytosol. rxn41598_c (EC 1.18.6.2), no gene assigned.
- O2 + Phenylacetyl-CoA + H2 <-> 1,2-Dihydroxy-1,2-dihydrophenylacetyl-CoA in the cytosol. Phenylacetyl-CoA oxygenase/reductase, no gene assigned.
- 1,2-Dihydroxy-1,2-dihydrophenylacetyl-CoA + 2 H2O + CoA <-> Acetyl-CoA + H+ + (3S)-3-Hydroxyadipyl-CoA + H2 in the cytosol. 1,2-Dihydroxy-1,2-dihydrophenylacetyl-CoA Hydratase/Isomerase/Ketothiolase complex, no gene assigned.
- L-2-Amino-4-(hydroxymethylphosphinyl)butanoate + Acetyl-CoA <-> N-Acetylphinothricin + CoA + H+ in the cytosol. acetyl-CoA:phosphinothricin N-acetyltransferase (EC 2.3.1.183), encoded by sxi:SXIM_43020.
- Carboxybiotin-carboxyl-carrier protein + Acetyl-CoA <-> Malonyl-CoA + Holo-[carboxylase] in the cytosol. Acetyl-Coa Carboxylase (Biotin-Dependent) (EC 6.4.1.2), encoded by lfr:LC40_0226 or pmob:HG718_12025.
- 14 NADPH + Acetyl-CoA + 20 H+ + 7 Malonyl-CoA -> 6 H2O + 14 NADP + 8 CoA + 7 CO2 + Palmitate in the cytosol. B-Ketoacyl Synthetase (Palmitate, N-C16:0), no gene assigned.
- 2-hexadecanoyl-sn-glycerol 3-phosphate + H2O <-> 2 H+ + Glycerol-3-phosphate + Palmitate in the cytosol. Lysophospholipase L2 (2-acylglycerophosphotidate, n-C16:0) (EC 3.1.1.5), no gene assigned.
- 2-octadecanoyl-sn-glycerol 3-phosphate + H2O <-> ocdca + 2 H+ + Glycerol-3-phosphate in the cytosol. Lysophospholipase L2 (2-acylglycerophosphotidate, n-C18:0) (EC 3.1.1.5), no gene assigned.
- CDP-1,2-dihexadecanoylglycerol + Glycerol-3-phosphate <-> Phosphatidylglycerophosphate dihexadecanoyl + CMP in the cytosol. Phosphatidylglycerol synthase (n-C16:0) (EC 2.7.8.5), no gene assigned.
- 0.005 Phosphatidylglycerophosphate ditetradecanoyl + 0.005 Phosphatidylglycerol dioctadecanoyl + 0.005 Diglucosyl-1,2 dipalmitoylglycerol + 0.005 Diglucosyl-1,2 dimyristoylglycerol + 0.005 Monoglucosyl-1,2 dipalmitoylglycerol + 0.005 Phosphatidylglycerophosphate dihexadecanoyl + 0.005 Monoglucosyl-1,2 dimyristoylglycerol -> Lipid in the cytosol. Lipid composition, no gene assigned.
- Glycerol-3-phosphate + Myristoyl-ACP <-> 1-tetradecanoyl-sn-glycerol 3-phosphate + ACP in the cytosol. glycerol-3-phosphate acyltransferase (C14:0) (EC 2.3.1.15), no gene assigned.
- 1-tetradecanoyl-sn-glycerol 3-phosphate + H+ + Myristoyl-ACP <-> 1,2-ditetradecanoyl-sn-glycerol 3-phosphate + ACP in the cytosol. 1-tetradecanoyl-sn-glycerol 3-phosphate O-acyltransferase (n-C14:0) (EC 2.3.1.51), no gene assigned.
- ATP + 1,2-Diacyl-sn-glycerol ditetradecanoyl <-> 1,2-ditetradecanoyl-sn-glycerol 3-phosphate + ADP in the cytosol. diacylglycerol kinase (n-C14:0) (EC 2.7.1.107), no gene assigned.
- CTP + 1,2-ditetradecanoyl-sn-glycerol 3-phosphate <-> PPi + H+ + CDP-1,2-ditetradecanoylglycerol in the cytosol. CDP-diacylglycerol synthetase (n-C14:0) (EC 2.7.7.41), no gene assigned.
- CDP-1,2-ditetradecanoylglycerol + Glycerol-3-phosphate <-> CMP + Phosphatidylglycerophosphate ditetradecanoyl in the cytosol. Phosphatidylglycerol synthase (n-C14:0) (EC 2.7.8.5), no gene assigned.
- H2O + 1,2-dioctadecanoyl-sn-glycerol 3-phosphate <-> H+ + ocdca + 2-octadecanoyl-sn-glycerol 3-phosphate in the cytosol. Phospholipase A1 (phosphatidate, n-C18:0) (periplasm) (EC 3.1.1.32), no gene assigned.
- H2O + 1,2-dihexadecanoyl-sn-glycerol 3-phosphate <-> H+ + Palmitate + 2-hexadecanoyl-sn-glycerol 3-phosphate in the cytosol. Phospholipase A1 (phosphatidate, n-C16:0) (periplasm) (EC 3.1.1.32), no gene assigned.
- 16 NADPH + Acetyl-CoA + 23 H+ + 8 Malonyl-CoA -> 7 H2O + 16 NADP + 9 CoA + 8 CO2 + ocdca in the cytosol. B-Ketoacyl Synthetase (Octadecanoate), no gene assigned.
- ATP + H2CO3 + Holo-[carboxylase] <-> ADP + Phosphate + H+ + Carboxybiotin-carboxyl-carrier protein in the cytosol. biotin carboxylase (EC 6.3.4.14), encoded by gpa:GPA_25930 or gpa:GPA_07900.
- 0.005 Folate + 0.005 Mn2+ + 0.005 Ca2+ + 0.005 BIOT + 0.005 PAN + 0.005 Pyridoxol + 0.005 Nicotinamide + 0.005 ABEE + 0.005 Riboflavin + 0.005 Thiamin + 0.005 Co2+ + 0.005 Mg + 0.005 Na+ + 0.005 Fe2+ + 0.005 K+ + 0.005 Cl- + 0.005 Acetyl-CoA + 0.0005 CoA + 0.0005 FAD + 0.005 NAD + 0.005 NADH + 0.005 NADP + 0.005 NADPH + 0.005 ATP + 0.005 ADP + 0.5 Phosphate + 0.005 PPi + 0.005 GTP + 0.005 GDP -> Cofactor Pool in the cytosol. Cofactor Pool, no gene assigned.
- NAD + 2 Formate + 2 Oxidized-ferredoxins <-> NADH + 2 CO2 + H+ + 2 Reduced-ferredoxins in the cytosol. rxn41785_c (EC 1.17.1.11), no gene assigned.
- H2O2 + Methanol -> Formaldehyde + 2 H2O in the cytosol. Methanol Hydrogen Peroxide Oxidoreductase (EC 1.11.1.21, 1.11.1.6, 1.11.1.7), encoded by gpa:GPA_11750.
- UDP-L-arabinofuranose <-> UDP-L-arabinose in the cytosol. Os03g0599800 protein (EC 5.4.99.30), encoded by gpa:GPA_04770.
- H2O + 2 NAD + L-Histidinol <-> 2 NADH + 3 H+ + L-Histidine in the cytosol. Histidinol dehydrogenase (EC 1.1.1.23), encoded by eyy:EGYY_20080 or bcv:Bcav_2396.
- 5beta-Cholestane-3alpha,7alpha,26-triol + NAD <-> NADH + H+ + 3alpha,7alpha-Dihydroxy-5beta-cholestan-26-al in the cytosol. rxn03282 (EC 1.1.1.1), encoded by ele:Elen_2478 or thl:TEH_10190.
- 3alpha,7alpha-Dihydroxy-5beta-cholestan-26-al + H2O + NAD <-> 3alpha,7alpha-Dihydroxy-5beta-cholestanate + NADH + 2 H+ in the cytosol. 3alpha,7alpha-Dihydroxy-5beta-cholestan-26-al:NAD+ oxidoreductase (EC 1.2.1.3), encoded by gpa:GPA_02080 or gpa:GPA_08070.
- Selenomethionine + H2O + ATP <-> Se-Adenosylselenomethionine + Phosphate + PPi + H+ in the cytosol. Atp:L-Selenomethione S-Adenosyltransferase (EC 2.5.1.6), encoded by gpa:GPA_23830.
- NADH + H+ + Oxidized glutathione <-> NAD + 2 GSH in the cytosol. glutathione-disulfide reductase (EC 1.8.1.7), encoded by llm:llmg_2331.
- N-Acetyl-beta-D-glucosamine + ATP <-> 2-acetamido-2-deoxy-1-O-phosphonato-alpha-D-glucopyranose + ADP + H+ in the cytosol. ATP:N-acetyl-D-glucosamine 1-phosphotransferase (EC 2.7.1.162), encoded by mro:MROS_1678 or azc:AZC_0711.
- 2-Hydroxyethyl-ThPP + Pyruvate <-> (2S)-2-hydroxy-2-methyl-3-oxobutanoate + TPP in the cytosol. (S)-2-Acetolactate pyruvate-lyase (carboxylating) (EC 2.2.1.6), encoded by gpa:GPA_02220 or eyy:EGYY_18330.
- 2-Oxobutyrate + 2-Hydroxyethyl-ThPP <-> 2-Aceto-2-hydroxybutanoate + TPP in the cytosol. (S)-2-Aceto-2-hydroxybutanoate pyruvate-lyase (carboxylating) (EC 2.2.1.6), encoded by gpa:GPA_02220 or eyy:EGYY_18330.
- Pyruvate + 2-Hydroxyethyl-ThPP <-> TPP + ALCTT in the cytosol. 2-Acetolactate pyruvate-lyase (carboxylating) (EC 2.2.1.6), encoded by gpa:GPA_02220 or eyy:EGYY_18330.
- tRNA with a 3' cytidine + CTP <-> tRNA with a 3' CC + PPi + H+ in the cytosol. CTP:tRNA cytidylyltransferase (EC 2.7.7.72), encoded by ele:Elen_2057 or dat:HRM2_21820.
- tRNA with a 3' CC + ATP <-> tRNA with a 3' CCA end + PPi + H+ in the cytosol. ATP:tRNA adenylyltransferase (EC 2.7.7.72), encoded by ele:Elen_2057 or dat:HRM2_21820.
- 1,3-Bisphospho-D-glycerate + H2O -> 3-Phosphoglycerate + Phosphate + H+ in the cytosol. Acylphosphatase (EC 3.6.1.7), encoded by pecq:AD017_30410.
- Adenosine 3-5-bisphosphate + H2O -> Phosphate + AMP in the cytosol. 3'(2'),5'-BISPHOSPHATE-NUCLEOTIDASE-RXN (EC 3.1.3.7), encoded by ele:Elen_1808 or mta:Moth_1085 or kst:KSMBR1_2007 or dal:Dalk_2742.
- Starch <-> Dextrin in the cytosol. Alpha-Amylase, Amy3, Putative / 1,4-Alpha-D-Glucan Glucanohydrolase, Putative (EC 3.2.1.1), encoded by badl:BADO_1639.
- Cyanoglycoside + H2O <-> Cyanohydrin + D-Glucose in the cytosol. Cyanoglycoside glucohydrolase (EC 3.2.1.21), encoded by taz:TREAZ_2383.
- H2O + NAD + UDP-glucose -> NADH + 4 H+ + UDPglucuronate in the cytosol. Udp Glucose Nad 6 Oxidoreductase, encoded by gpa:GPA_17490.
- dTDPglucose <-> dTDP-galactose in the cytosol. dTDPglucose 4-epimerase (EC 5.1.3.2), encoded by elim:B2M23_15690 or ele:Elen_3079.
- Monocarboxylic acid amide + H2O <-> Carboxylic acid + NH3 in the cytosol. Monocarboxylic acid amide amidohydrolase (EC 3.5.1.4), encoded by lagg:B0E33_10030 or gpa:GPA_11950.
- cellobiose 6-phoshate + H2O <-> beta-D-Glucose 6-phosphate + beta-D-Glucose in the cytosol. 6-Phospho-Beta-D-Glucosyl-(1->4)-D-Glucose 6-Phosphoglucohydrolase (EC 3.2.1.86), encoded by sof:NCTC11214_02786.
- NAD + 4-(Phosphonooxy)-threonine -> NADH + CO2 + 3-Amino-2-oxopropyl phosphate in the cytosol. 4-(phosphonooxy)threonine:NAD oxidoreductase (EC 1.1.1.262), encoded by rhj:HZY79_12550.
- tRNA uridine + C15812 + ATP <-> tRNA containing s2U + C15811 + PPi + AMP in the cytosol. [enzyme]-S-sulfanylcysteine:tRNA-uridine sulfurtransferase(ATP-hydrolysing) (EC 2.8.1.4), encoded by eyy:EGYY_05970.
- Se-Adenosylselenohomocysteine + H2O <-> Selenohomocysteine + Adenosine in the cytosol. Se-Adenosylselenohomocysteine hydrolase (EC 3.3.1.1), encoded by gpa:GPA_29540.
- NADH + 2 H+ + Riboflavin <-> Reduced riboflavin + NAD in the cytosol. Reduced-Riboflavin:Nad+ Oxidoreductase (EC 1.5.1.30, 1.5.1.41), encoded by ldb:Ldb2060.
- NADH + FAD + H+ <-> NAD + FADH2 in the cytosol. Fadh2:Nad+ Oxidoreductase (EC 1.5.1.37), encoded by ldb:Ldb2060.
- Dihydrolipoamide + NAD <-> NADH + H+ + Lipoamide in the cytosol. Dihydrolipoamide Dehydrogenase (EC 1.8.1.4), encoded by pdt:Prede_1945.
- Lipoamide + H+ + 3-Methyl-2-oxobutanoate -> S-(2-Methylpropionyl)-dihydrolipoamide + CO2 in the cytosol. 3-Methyl-2-Oxobutanoate:Lipoamide Oxidoreductase(Decarboxylating And Acceptor-2-Methylpropanoylating) (EC 1.2.4.4), encoded by phm:PSMK_10410.
- 2-Oxo-3-methylvalerate + H+ + Lipoamide <-> S-(2-Methylbutanoyl)-dihydrolipoamide + CO2 in the cytosol. 2-oxoisovalerate dehydrogenase, putative / 3-methyl-2-oxobutanoate dehydrogenase, putative / branched-chain alpha-keto acid dehydrogenase E1 alpha subunit, putative (EC 1.2.4.4), encoded by phm:PSMK_10410.
- H+ + 5 PRPP + 3 Quinolinate -> 6 PPi + 13 CO + 3 Nicotinate ribonucleotide in the cytosol. Nicotinate Nucleotide Pyrophosphate Phosphoribosyltransferase Carboxylating, encoded by ttn:TTX_0292.
- Base Q + tRNA guanine <-> tRNA queuine + Guanine in the cytosol. tRNA-guanine:queuine tRNA-ribosyltransferase (EC 2.4.2.29), encoded by eyy:EGYY_21360 or psf:PSE_3210.
- Vitamin K + NADH + H+ <-> Reduced Vitamin K + NAD in the cytosol. NADH:(quinone-acceptor) oxidoreductase (EC 1.6.5.2), encoded by hch:HCH_03407.
- 14 Farnesylfarnesylgeraniol + 37 1-4-Dihydroxy-2-naphthoate <-> 47 2dmmq7 + 27 CO2 + 14 PPi + 135 H+ in the cytosol. R05617_c, encoded by ele:Elen_1594.
- Purine + Ribose 1-phosphate -> Nebularine + Phosphate in the cytosol. Purine-Nucleoside:Phosphate Ribosyltransferase (EC 2.4.2.1), encoded by gpa:GPA_02400.
- 2-Dehydro-D-galactonate + NADP <-> 2,5-diketo-D-gluconate + NADPH + H+ in the cytosol. 2-dehydro-L-idonate:NADP+ 5-oxidoreductase (EC 1.1.1.274), encoded by sct:SCAT_p0714.
- Citrate <-> Isocitrate in the cytosol. Aconitate Hydratase, Glyoxysome (EC 4.2.1.3), encoded by gpa:GPA_30180.
- D-Glc-beta-(1->4)-Glc-alpha-1-diphospho-ditrans,octacis-undecaprenol + GDP-mannose <-> D-Man-alpha-(1->3)-D-Glc-beta-(1->4)-D-Glc-alpha-1-diphospho-ditrans,octacis-undecaprenol + GDP in the cytosol. GDP-mannose:D-Glc-beta-(1->4)-Glc-alpha-1-diphospho-ditrans,octacis-undecaprenol 3-alpha-mannosyltransferase (EC 2.4.1.252), encoded by fes:HER31_17020.
- Deoxycholoyl-CoA + H2O -> Deoxycholate + CoA + H+ in the cytosol. deoxycholoyl-CoA hydrolase (EC 3.1.2.26), encoded by ag:AAC45415.
- 1,2-Diacyl-sn-glycerol ditetradecanoyl + UDP-glucose <-> Monoglucosyl-1,2 dimyristoylglycerol + UDP in the cytosol. myristoyl-UDP-glucosyltransferase (monoglucosyl), no gene assigned.
- UDP-glucose + Monoglucosyl-1,2 dimyristoylglycerol <-> UDP + Diglucosyl-1,2 dimyristoylglycerol in the cytosol. myristoyl-UDP-glucosyltransferase (diglucosyl), no gene assigned.
- N-Acetyl-beta-D-mannosaminyl-1,4-N-acetyl-D- glucosaminyldiphosphoundecaprenol + CDPglycerol -> Teichoic acid + CMP in the cytosol. Teichoic acid biosynthesis, no gene assigned.
- 0.05 Teichoic acid + 1.5 generic peptidoglycan (mass) -> Cell Wall polymer in the cytosol. Gram positive cell wall biosynthesis, no gene assigned.
- Undecaprenyl-diphospho-N-acetylmuramoyl-(N-acetylglucosamine)-L-alanyl-gamma-D-glutamyl-L-lysyl-D-alanyl-D-alanine + Undecaprenyl-diphospho-N-acetylmuramoyl--N-acetylglucosamine-L-ala-D-glu-meso-2-6-diaminopimeloyl-D-ala-D-ala + 4 ATP + H2O -> generic peptidoglycan (mass) + Bactoprenyl diphosphate + 0.5 D-Alanine + 4 ADP + 4 Phosphate in the cytosol. Peptidoglycan synthesis, no gene assigned.
- H2O + ATP + CO2 + Dimethylacryloyl-CoA -> 3-Methylglutaconyl-CoA + ADP + Phosphate + 2 H+ in the cytosol. rxn11036, no gene assigned.
- 2 K+ [extracellular] + H2O [extracellular] + ATP [cytosol] + 3 Na+ [extracellular] <-> 2 K+ [cytosol] + ADP [cytosol] + Phosphate [cytosol] + H+ [cytosol] + 3 Na+ [cytosol]. Sodium Pump (EC 3.6.3.9, 7.2.2.l), no gene assigned.
- 3 O2 + 6 H+ + ProtoporphyrinogenIX <-> 6 H2O + Protoporphyrin in the cytosol. Protoporphyrinogen oxidase (EC 1.3.3.4), no gene assigned.
- 3 Fumarate + ProtoporphyrinogenIX <-> 3 Succinate + Protoporphyrin in the cytosol. protoporphyrinogen oxidase (anaerobic) (EC 1.3.3.4), no gene assigned.
- CDP-1,2-dihexadecanoylglycerol + H2O <-> 1,2-dihexadecanoyl-sn-glycerol 3-phosphate + CMP + H+ in the cytosol. CDP-Diacylglycerol pyrophostatase (n-C16:0) (EC 3.6.1.26), no gene assigned.
- 1,2-Diacyl-sn-glycerol dihexadecanoyl + ATP <-> ADP + 1,2-dihexadecanoyl-sn-glycerol 3-phosphate in the cytosol. diacylglycerol kinase (n-C16:0) (EC 2.7.1.107), no gene assigned.
- 0.5 CTP + 0.5 UTP + 2 ATP + 0.5 GTP + H2O -> RNA transcription + 2 ADP + 2 Phosphate + PPi in the cytosol. RNA transcription, no gene assigned.
- dATP + 0.5 dCTP + TTP + 0.5 dGTP + 4 ATP + H2O -> DNA replication + 4 ADP + 4 Phosphate + PPi in the cytosol. DNA replication, no gene assigned.
- NADP + H+ + Fenchyl alcohol <-> NADPH + (R)-(+)-Citronellal in the cytosol. alcohol dehydrogenase [NAD(P)+] (EC 1.1.1.71), no gene assigned.
- (R)-(+)-Citronellal + H2O + NADP <-> Decanoate + NADPH in the cytosol. Aldehyde Dehydrogenase [Nad(P)+] (EC 1.2.1.5), no gene assigned.
- UDP-glucose + 1,2-Diacyl-sn-glycerol dihexadecanoyl <-> UDP + Monoglucosyl-1,2 dipalmitoylglycerol in the cytosol. palmitoyl-UDP-glucosyltransferase (monoglucosyl), no gene assigned.
- UDP-glucose + Monoglucosyl-1,2 dipalmitoylglycerol <-> UDP + Diglucosyl-1,2 dipalmitoylglycerol in the cytosol. palmitoyl-UDP-glucosyltransferase (diglucosyl), no gene assigned.
- 2 Phosphatidylglycerol dioctadecanoyl <-> cardiolipin tetraoctadecanoyl + Glycerol in the cytosol. cardiolipin synthase (periplasmic, n-C18:0), no gene assigned.
- cardiolipin tetraoctadecanoyl + H2O <-> 1,2-dioctadecanoyl-sn-glycerol 3-phosphate + Phosphatidylglycerol dioctadecanoyl in the cytosol. cardiolipin hydrolase (periplasm, n-C18:0), no gene assigned.

Genes: hyo:NNO_1164, mlg:CWB41_12510, jsv:CNX70_10910, wsu:WS0344, scl:sce2847, emt:CPZ25_014080, ghl:GM160_07305, amah:DLM_2714, gpa:GPA_05350, mgm:Mmc1_2943, afw:Anae109_3583, wsu:WS0414, pgq:FK545_05290, tjr:TherJR_1765, slac:SKTS_20840, gpa:GPA_18190, pbs:Plabr_2485, eyy:EGYY_04760, orm:HTY61_05640, psin:CAK95_22000, mai:MICA_2186, bsed:DN745_08300, dth:DICTH_0403, dej:AWY79_05165, mxa:MXAN_4463, gur:Gura_3901, cale:FDN13_13375, gba:J421_2715, cvi:CV_0387, ges:VT84_11865, cst:CLOST_2418, gxl:H845_1457, esc:Entcl_0775, kna:B0W47_00965, keu:S101446_00590, kna:B0W47_00985, gxy:GLX_14440, ksc:CD178_01337, cak:Caul_4493, pzu:PHZ_c0552, hni:W911_04430, hmu:Hmuk_1450, bxy:BXY_01710, hrr:HZS55_05840, bbt:BBta_1068, brc:BCCGELA001_32535, ssam:E3D00_04020, taz:TREAZ_1731, pmob:HG718_01310, ocm:CBP12_04055, aol:S58_11700, gpa:GPA_02080, gpa:GPA_08070, csz:CSSP291_07365, tcm:HL41_07385, gpa:GPA_16760, ele:Elen_1739, cbac:JI75_08430, cth:Cthe_0605, roc:HF520_02550, erz:ER308_10870, micg:GJV80_20440, bql:LL3_03697, lagl:BEN83_03485, phm:PSMK_10410, cace:CACET_c04130, psyt:DSAG12_03221, rpc:RPC_0660, cls:CXIVA_00490, ttm:Tthe_0147, piv:NCTC13079_00398, tpt:Tpet_0048, gpa:GPA_28790, aeq:AEQU_1116, dor:Desor_4063, gpa:GPA_28800, gpa:GPA_28830, ele:Elen_1705, dly:Dehly_0331, gpa:GPA_11750, aeq:AEQU_1955, gpa:GPA_10990, ccu:Ccur_02140, sxi:SXIM_43020, gpa:GPA_04770, eyy:EGYY_20080, bcv:Bcav_2396, ele:Elen_2478, thl:TEH_10190, epo:Epro_0039, mem:Memar_1007, mhu:Mhun_2588, mfs:MFS40622_0212, gpa:GPA_23830, llm:llmg_2331, mro:MROS_1678, azc:AZC_0711, gpa:GPA_02220, eyy:EGYY_18330, ele:Elen_2057, dat:HRM2_21820, pecq:AD017_30410, lfr:LC40_0226, pmob:HG718_12025, ele:Elen_1808, mta:Moth_1085, kst:KSMBR1_2007, dal:Dalk_2742, ele:Elen_2268, gpa:GPA_25090, sfc:Spiaf_0894, badl:BADO_1639, taz:TREAZ_2383, gpa:GPA_17490, pai:PAE2561, elim:B2M23_15690, ele:Elen_3079, lagg:B0E33_10030, gpa:GPA_11950, sof:NCTC11214_02786, rhj:HZY79_12550, eyy:EGYY_05970, gpa:GPA_29540, ldb:Ldb2060, gpa:GPA_25930, gpa:GPA_07900, pdt:Prede_1945, ttn:TTX_0292, eyy:EGYY_21360, psf:PSE_3210, hch:HCH_03407, ele:Elen_1594, gpa:GPA_02400, sct:SCAT_p0714, gpa:GPA_30180, fes:HER31_17020, ag:AAC45415